One subsystem of Cyanothece_SEED_model (itsamit/Synechococcus-PCC11901), a genome-scale metabolic model of an organism or community that the file does not name: 3 reactions and 1 gene.
The model file names no subsystems; reactions are grouped by the subsystem or pathway that their identifiers have in BiGG, VMH, KEGG or MetaCyc, so a group may be only a fragment of its pathway.

1. 4-hydroxy-5-phenyltetrahydro-1,3-oxazin-2-one:NAD+ oxidoreductase, EC 1.1.1.1
   NAD + 4-Hydroxy-5-phenyltetrahydro-1,3-oxazin-2-one ⇌ NADH + H+ + 5-Phenyl-1,3-oxazinane-2,4-dione  (cytosol_0)
   Genes: fig_FEK30_RS01650

2. alcophosphamide:NAD+ oxidoreductase, EC 1.1.1.1
   NADH + H+ + Aldophosphamide ⇌ NAD + Alcophosphamide  (cytosol_0)
   Genes: fig_FEK30_RS01650

3. 2-phenyl-1,3-propanediol monocarbamate:NAD+ oxidoreductase, EC 1.1.1.1
   NAD + 2-Phenyl-1,3-propanediol monocarbamate ⇌ NADH + H+ + 3-Carbamoyl-2-phenylpropionaldehyde  (cytosol_0)
   Genes: fig_FEK30_RS01650

Subsystem: Drug metabolism - cytochrome P450